A KEGG organism pathway
Organism: Staphylococcus aureus MS4 (Prokaryotes > Bacteria > Bacilli > Staphylococcus)
Projected from a reference pathway through KEGG orthologs, so not all of it need apply to this organism.

Reaction sequence 1
1. D-Fructose 6-phosphate => D-Glucosamine 6-phosphate. L-Glutamine + D-Fructose 6-phosphate <=> L-Glutamate + D-Glucosamine 6-phosphate (R00768, EC 2.6.1.16). Catalysed by glutamine---fructose-6-phosphate transaminase (isomerizing): NI36_10590.
2. D-Glucosamine 6-phosphate <=> alpha-D-Glucosamine 1-phosphate. alpha-D-Glucosamine 1-phosphate <=> D-Glucosamine 6-phosphate (R02060, EC 5.4.2.10). Catalysed by phosphoglucosamine mutase: NI36_10620.
3. alpha-D-Glucosamine 1-phosphate => N-Acetyl-alpha-D-glucosamine 1-phosphate. Acetyl-CoA + alpha-D-Glucosamine 1-phosphate <=> CoA + N-Acetyl-alpha-D-glucosamine 1-phosphate (R05332, EC 2.3.1.157). Catalysed by bifunctional UDP-N-acetylglucosamine pyrophosphorylase / glucosamine-1-phosphate N-acetyltransferase: glmU (NI36_02390).
4. N-Acetyl-alpha-D-glucosamine 1-phosphate => UDP-N-acetyl-alpha-D-glucosamine. UTP + N-Acetyl-alpha-D-glucosamine 1-phosphate <=> Diphosphate + UDP-N-acetyl-alpha-D-glucosamine (R00416, EC 2.7.7.23). Catalysed by bifunctional UDP-N-acetylglucosamine pyrophosphorylase / glucosamine-1-phosphate N-acetyltransferase: glmU.
5. UDP-N-acetyl-alpha-D-glucosamine => UDP-N-acetyl-3-(1-carboxyvinyl)-D-glucosamine. Phosphoenolpyruvate + UDP-N-acetyl-alpha-D-glucosamine <=> UDP-N-acetyl-3-(1-carboxyvinyl)-D-glucosamine + Orthophosphate (R00660, EC 2.5.1.7). Catalysed by UDP-N-acetylglucosamine 1-carboxyvinyltransferase: NI36_10295, NI36_10425.
6. UDP-N-acetyl-3-(1-carboxyvinyl)-D-glucosamine => UDP-N-acetylmuramate. UDP-N-acetylmuramate + NAD+ <=> UDP-N-acetyl-3-(1-carboxyvinyl)-D-glucosamine + NADH + H+ (R03191, EC 1.3.1.98). Catalysed by UDP-N-acetylmuramate dehydrogenase: murB (NI36_03730). Alternatively: UDP-N-acetylmuramate + NADP+ <=> UDP-N-acetyl-3-(1-carboxyvinyl)-D-glucosamine + NADPH + H+ (R03192, EC 1.3.1.98). Catalysed by UDP-N-acetylmuramate dehydrogenase: murB.

Reaction sequence 2
1. alpha-D-Glucose => alpha-D-Glucose 6-phosphate. ATP + alpha-D-Glucose <=> ADP + alpha-D-Glucose 6-phosphate (R01786, EC 2.7.1.2). Catalysed by glucokinase: NI36_08345.
2. alpha-D-Glucose 6-phosphate <=> D-Glucose 1-phosphate. D-Glucose 1-phosphate <=> alpha-D-Glucose 6-phosphate (R00959, EC 5.4.2.2). Catalysed by phosphoglucomutase: NI36_12410.
3. D-Glucose 1-phosphate <=> UDP-glucose. UTP + D-Glucose 1-phosphate <=> Diphosphate + UDP-glucose (R00289, EC 2.7.7.9). Catalysed by UTP--glucose-1-phosphate uridylyltransferase: NI36_12455.

Further reactions
* D-Fructose 6-phosphate <=> D-Mannose 6-phosphate. D-Mannose 6-phosphate <=> D-Fructose 6-phosphate (R00772, EC 5.3.1.8). Catalysed by mannose-6-phosphate isomerase: NI36_10530, NI36_13290.
* UDP-glucose <=> UDP-alpha-D-galactose (R00291, EC 5.1.3.2). Catalysed by UDP-glucose 4-epimerase: NI36_00570.
* D-Glucosamine 6-phosphate => D-Fructose 6-phosphate. D-Glucosamine 6-phosphate + H2O <=> D-Fructose 6-phosphate + Ammonia (R00765, EC 3.5.99.6). Catalysed by glucosamine-6-phosphate deaminase: NI36_02835.
* UDP-N-acetyl-alpha-D-glucosamine <=> UDP-N-acetyl-D-mannosamine (R00420, EC 5.1.3.14). Catalysed by UDP-N-acetylglucosamine 2-epimerase (non-hydrolysing): NI36_00755, NI36_10360.
* N-Acetyl-D-mannosamine 6-phosphate <=> N-Acetyl-D-glucosamine 6-phosphate. N-Acetyl-D-glucosamine 6-phosphate <=> N-Acetyl-D-mannosamine 6-phosphate (R02087, EC 5.1.3.9). Catalysed by N-acylglucosamine-6-phosphate 2-epimerase: NI36_01500.
* N-Acetyl-D-glucosamine 6-phosphate => D-Glucosamine 6-phosphate. N-Acetyl-D-glucosamine 6-phosphate + H2O <=> D-Glucosamine 6-phosphate + Acetate (R02059, EC 3.5.1.25). Catalysed by N-acetylglucosamine-6-phosphate deacetylase: NI36_03530.
* N-Acetyl-D-glucosamine => N-Acetyl-D-glucosamine 6-phosphate. Protein N(pi)-phospho-L-histidine + N-Acetyl-D-glucosamine <=> Protein histidine + N-Acetyl-D-glucosamine 6-phosphate (R05199, EC 2.7.1.193). Catalysed by sugar PTS system EIIA component: NI36_07025; N-acetylglucosamine PTS system EIICBA or EIICB component: NI36_09245.
* N-Acetylmuramic acid 6-phosphate <=> N-Acetyl-D-glucosamine 6-phosphate. (R)-Lactate + N-Acetyl-D-glucosamine 6-phosphate <=> N-Acetylmuramic acid 6-phosphate + H2O (R08555, EC 4.2.1.126). Catalysed by N-acetylmuramic acid 6-phosphate etherase: murQ (NI36_00875).
* N-Acetylmuramate => N-Acetylmuramic acid 6-phosphate. N-Acetylmuramate + Protein N(pi)-phospho-L-histidine <=> N-Acetylmuramic acid 6-phosphate + Protein histidine (R08559, EC 2.7.1.192). Catalysed by sugar PTS system EIIA component: NI36_07025.
* alpha-D-Glucose 6-phosphate <=> beta-D-Fructose 6-phosphate (R02740, EC 5.3.1.9). Catalysed by glucose-6-phosphate isomerase: NI36_04555.
* alpha-D-Glucose 6-phosphate <=> D-Fructose 6-phosphate (R13199, EC 5.3.1.9). Catalysed by glucose-6-phosphate isomerase: NI36_04555.
* D-Glucose => alpha-D-Glucose 6-phosphate. Protein N(pi)-phospho-L-histidine + D-Glucose <=> Protein histidine + alpha-D-Glucose 6-phosphate (R02738, EC 2.7.1.199). Catalysed by sugar PTS system EIIA component: NI36_07025; maltose/glucose PTS system EIICB component: NI36_01105; glucose PTS system EIICBA or EIICB component: NI36_00865, NI36_12690.

Other genes on the map
* NI36_01485: N-acetylneuraminate lyase [K01639; EC 4.1.3.3]
* NI36_00750: UDP-N-acetyl-D-mannosamine dehydrogenase [K02472; EC 1.1.1.336]
* NI36_00700: UDP-glucose 4-epimerase [K15894; EC 4.2.1.115]

Compounds on the reference map, across all species
UDP-glucose; D-Glucose; UDP-N-acetyl-alpha-D-glucosamine; UDP-alpha-D-galactose; D-Fructose 6-phosphate; D-Fructose; GDP-mannose; D-Glucose 1-phosphate; CMP-N-acetylneuraminate; N-Acetyl-D-glucosamine; D-Mannose; UDP-glucuronate; D-Xylose; UDP-D-xylose; D-Glucuronate; UDP-N-acetyl-D-galactosamine; D-Arabinose; L-Arabinose; alpha-D-Glucose; N-Acetylneuraminate; D-Mannose 6-phosphate; GDP-L-fucose; D-Glucosamine; D-Galacturonate; D-Glucosamine 6-phosphate; N-Acetyl-D-glucosamine 6-phosphate; GDP-glucose; alpha-D-Galactose 1-phosphate; Chitin; ADP-glucose; CDP-glucose; UDP-D-galacturonate; D-Mannose 1-phosphate; N-Acetyl-D-mannosamine; alpha-D-Glucose 6-phosphate; Pectin; Chitosan; UDP-L-arabinose; GDP-D-mannuronate; alpha-D-Galactose; Ferricytochrome b5; Ferrocytochrome b5; L-Fucose; UDP-N-acetylmuramate; N-Acetyl-D-galactosamine; UDP-N-acetyl-D-mannosamine; CDP-4-dehydro-6-deoxy-D-glucose; GDP-4-dehydro-6-deoxy-D-mannose; UDP-apiose; Chitobiose; CDP-abequose; UDP-L-rhamnose; GDP-L-galactose; 1,4-beta-D-Xylan; Arabinan; N-Acetylmuramate; GDP-6-deoxy-D-talose; L-Fucose 1-phosphate; GDP-6-deoxy-D-mannose; N-Glycoloyl-neuraminate; CDP-3,6-dideoxy-D-glucose; CDP-3,6-dideoxy-D-mannose; CMP-N-glycoloylneuraminate; UDP-alpha-D-galactofuranose; beta-L-Arabinose 1-phosphate; 1-Phospho-alpha-D-galacturonate; UDP-4-dehydro-6-deoxy-D-glucose; N-Acetyl-D-mannosamine 6-phosphate; CDP-4-dehydro-3,6-dideoxy-D-glucose; N-Acetyl-alpha-D-glucosamine 1-phosphate; UDP-N-acetyl-2-amino-2-deoxy-D-glucuronate; UDP-2-acetamido-4-dehydro-2,6-dideoxyglucose; UDP-2-acetamido-4-amino-2,4,6-trideoxy-alpha-D-glucose; UDP-N-acetyl-3-(1-carboxyvinyl)-D-glucosamine; D-Glucuronate 1-phosphate; D-Glucosaminide; alpha-D-Glucosamine 1-phosphate; UDP-N-acetyl-D-mannosaminouronate; N-Acetylneuraminate 9-phosphate; D-Galactosamine 6-phosphate; UDP-6-sulfoquinovose; UDP-N-acetyl-D-galactosaminuronic acid; GDP-L-gulose; UDP-L-Ara4N; UDP-L-Ara4FN; UDP-L-Ara4O; Undecaprenyl phosphate alpha-L-Ara4FN; Undecaprenyl phosphate alpha-L-Ara4N; alpha-D-Arabinopyranose 1-phosphate; N-Acetylmuramic acid 6-phosphate; GDP-D-arabinopyranose; CDP-4-dehydro-3,6-dideoxy-D-glucose epimer; CDP-ascarylose; UDP-4-keto-rhamnose; N-Acetyl-alpha-D-galactosamine 1-phosphate; UDP-L-arabinofuranose; UDP-2,3-diacetamido-2,3-dideoxy-alpha-D-glucuronate; UDP-2,3-diacetamido-2,3-dideoxy-alpha-D-mannuronate; 1,6-Anhydro-N-acetyl-beta-muramate; UDP-2-acetamido-2,6-dideoxy-beta-L-arabino-hexos-4-ulose; UDP-4-amino-4,6-dideoxy-N-acetyl-beta-L-altrosamine; UDP-2,4-bis(acetamido)-2,4,6-trideoxy-beta-L-altropyranose; 2,4-Bis(acetamido)-2,4,6-trideoxy-beta-L-altropyranose; Pseudaminic acid; CMP-pseudaminic acid; UDP-N,N'-diacetylbacillosamine; UDP-2-acetamido-3-amino-2,3-dideoxy-alpha-D-glucuronate; UDP-2-acetamido-2-deoxy-alpha-D-ribo-hex-3-uluronate; N,N'-Diacetyllegionaminate; CMP-N,N'-diacetyllegionaminate; 2,4-Diacetamido-2,4,6-trideoxy-D-mannopyranose; GDP-4-amino-4,6-dideoxy-alpha-D-mannose; GDP-4-acetamido-4,6-dideoxy-alpha-D-mannose; 3-Deoxy-D-glycero-D-galacto-non-2-ulopyranosonate; N-Acetylmuramic acid alpha-1-phosphate; 3-Deoxy-D-glycero-D-galacto-non-2-ulopyranosonate 9-phosphate; CMP-3-deoxy-D-glycero-D-galacto-non-2-ulopyranosonate; alpha-D-Galactosamine 1-phosphate; UDP-N-acetyl-alpha-D-xylosamine

The pathway described above: Amino sugar and nucleotide sugar metabolism - Staphylococcus aureus MS4
KEGG pathway sams00520
Class: Metabolism > Carbohydrate metabolism

Modules complete in this genome
* UDP-Glc biosynthesis, Glc => UDP-Glc (M00549)
* UDP-GlcNAc biosynthesis, prokaryotes, Fru-6P => UDP-GlcNAc (M00909)
* UDP-MurNAc biosynthesis, Fru-6P => UDP-MurNAc (M00995)

Related pathways
* Glycolysis / Gluconeogenesis; Pentose and glucuronate interconversions; Fructose and mannose metabolism; Galactose metabolism; Ascorbate and aldarate metabolism; Starch and sucrose metabolism; Peptidoglycan biosynthesis
